One subsystem of KBase model GCF_000015885.1, a genome-scale metabolic model of Actinobacillus pleuropneumoniae serovar 5b str. L20: 5 reactions and 6 genes.
The model file names no subsystems; reactions are grouped by the subsystem or pathway that their identifiers have in BiGG, VMH, KEGG or MetaCyc, so a group may be only a fragment of its pathway.

1. ATP:D-tagatose-6-phosphate 1-phosphotransferase, EC 2.7.1.11, 2.7.1.144, 2.7.1.56
   ATP + D-Tagatose 6-phosphate <-> ADP + H+ + D-Tagatose 1,6-biphosphate  (cytosol)
   Genes: APL_RS01775 or APL_RS05860
   KEGG R03236

2. UDPglucose 4-epimerase, EC 5.1.3.2
   UDP-glucose <-> UDP-galactose  (cytosol)
   Genes: APL_RS06825
   KEGG R00291

3. UDP-D-galactopyranose furanomutase, EC 5.4.99.9
   UDP-galactose <-> UDP-D-galacto-1,4-furanose  (cytosol)
   Genes: APL_RS07740
   KEGG R00505

4. UTP:alpha-D-galactose-1-phosphate uridylyltransferase, EC 2.7.7.10
   UTP + D-Galactose 1-phosphate <-> PPi + UDP-galactose  (cytosol)
   Genes: APL_RS05205
   KEGG R00502

5. ATP:D-galactose 1-phosphotransferase, EC 2.7.1.6
   ATP + Galactose <-> ADP + H+ + D-Galactose 1-phosphate  (cytosol)
   Genes: APL_RS05210
   KEGG R01092

Genes: APL_RS01775, APL_RS05860, APL_RS06825, APL_RS07740, APL_RS05205, APL_RS05210

Subsystem: Galactose metabolism